Glyoxylate and dicarboxylate metabolism in Bacteroides intestinalis (metagenomic species pangenome msp_0008)
Subsystem of Gut microbiome atlas model msp_0008, a genome-scale metabolic model of Bacteroides intestinalis (metagenomic species pangenome msp_0008). It holds 15 reactions.
The model file names no subsystems; reactions are grouped by the subsystem or pathway that their identifiers have in BiGG, VMH, KEGG or MetaCyc, so a group may be only a fragment of its pathway.

reaction | equation | compartment | EC | gene rule | PMID
hydrogen-peroxide:hydrogen-peroxide oxidoreductase | 2 H2O2 -> 2 H2O + O2 | cytosol | 1.11.1.6 | - | -
(R,R)-Tartrate hydro-lyase | Tartrate -> H2O + Oxaloacetate | cytosol | 4.2.1.32, 4.2.1.81 | - | -
4-Hydroxy-2-oxoglutarate glyoxylate-lyase | 4-Hydroxy-2-oxoglutarate -> Pyruvate + Glyoxalate | cytosol | 4.1.3.16, 4.1.1.3, 4.1.2.14 | - | -
Glycolate:NADP+ oxidoreductase | NADPH + Glyoxalate + H+ -> NADP + Glycolate | cytosol | 1.1.1.79, 1.1.1.26 | - | -
(S)-2-Hydroxy-acid:oxygen 2-oxidoreductase | O2 + Glycolate -> H2O2 + Glyoxalate | cytosol | 1.1.3.15 | - | -
Glycolate:NAD+ oxidoreductase | NADH + Glyoxalate + H+ -> NAD + Glycolate | cytosol | 1.1.1.26, 1.1.1.29 | - | -
10-Formyltetrahydrofolate amidohydrolase | H2O + 10-Formyltetrahydrofolate -> Formate + H+ + Tetrahydrofolate | cytosol | 3.5.1.10 | - | -
Formate:NAD+ oxidoreductase | NAD + Formate -> NADH + CO2 | cytosol | 1.2.1.2 | - | -
glycine synthase | NAD + Glycine + Tetrahydrofolate <-> NADH + CO2 + NH3 + 5-10-Methylenetetrahydrofolate | cytosol | 2.1.2.10 | - | -
2-Phosphoglycolate phosphohydrolase | H2O + 2-Phosphoglycolate -> Phosphate + H+ + Glycolate | cytosol | 3.1.3.18 | - | -
Hydroxypyruvate ketol-isomerase | Hydroxypyruvate <-> Tartronate semialdehyde | cytosol | 5.3.1.22 | - | -
Glycol:NAD+ oxidoreductase | NAD + 1,2-Ethanediol <-> NADH + H+ + Glycolaldehyde | cytosol | 1.1.1.77 | - | -
glycolaldehyde:NAD+ oxidoreductase | H2O + NAD + Glycolaldehyde -> NADH + 2 H+ + Glycolate | cytosol | 1.2.1.21 | - | -
(R)-3-Hydroxybutanoyl-CoA:NADP+ oxidoreductase | NADPH + H+ + Acetoacetyl-CoA -> NADP + (R)-3-Hydroxybutanoyl-CoA | cytosol | 1.1.1.36 | - | -
L-Glutamate:ferredoxin oxidoreductase (transaminating) | 2-Oxoglutarate + L-Glutamine + 2 H+ + 2 Reducedferredoxin -> 2 L-Glutamate + 2 Oxidizedferredoxin | cytosol | 1.4.7.1 | - | -